Glycerophospholipid metabolism in [Clostridium] sp. 2789STDY5834924 (metagenomic species pangenome msp_0906)
Subsystem of Gut microbiome atlas model msp_0906, a genome-scale metabolic model of [Clostridium] sp. 2789STDY5834924 (metagenomic species pangenome msp_0906). It holds 7 reactions.
The model file names no subsystems; reactions are grouped by the subsystem or pathway that their identifiers have in BiGG, VMH, KEGG or MetaCyc, so a group may be only a fragment of its pathway.

reaction | equation | compartment | EC | gene rule | PMID
rxn00758: sn-Glycero-3-phosphocholine glycerophosphohydrolase | H2O + Glycerophosphocholine -> Glycerol-3-phosphate + Choline | cytosol | 3.1.4.2, 3.1.4.46 | - | -
rxn00616: sn-Glycerol-3-phosphate:(acceptor) 2-oxidoreductase | FAD + Glycerol-3-phosphate <-> Glycerone-phosphate + FADH2 | cytosol | 1.1.99.5 | - | -
rxn00611: sn-Glycerol-3-phosphate:NAD+ 2-oxidoreductase | NADH + H+ + Glycerone-phosphate -> NAD + Glycerol-3-phosphate | cytosol | 1.1.1.8, 1.1.1.94, 1.1.1.261 | - | -
rxn01073: sn-Glycero-3-phosphoethanolamine glycerophosphohydrolase | H2O + Glycerophosphoethanolamine -> Glycerol-3-phosphate + Aminoethanol | cytosol | 3.1.4.2, 3.1.4.46 | - | -
rxn00539: Ethanolamine ammonia-lyase | Aminoethanol -> NH3 + Acetaldehyde | cytosol | 4.3.1.7 | - | -
rxn06043: CTP:phosphatidate cytidyltransferase | CTP + 1,2-diacyl-sn-glycerol 3-phosphate <-> PPi + CDP-diacylglycerol | cytosol | 2.7.7.41 | - | -
rxn07267: cardiolipin synthase | 2 Phosphatidylglycerol <-> Glycerol + Cardiolipin | cytosol | 2.7.8.- | - | -